SRR9222082.asm1 (Gibbons-Lab/2021_microbiome_course_data): Fatty Acid Metabolism
Organism: an organism or community that the file does not name
54 reactions and 8 genes.
The model file names no subsystems; reactions are grouped by the subsystem or pathway that their identifiers have in BiGG, VMH, KEGG or MetaCyc, so a group may be only a fragment of its pathway.

- Flavin adenine dinucleotide oxidized + Hexadecenoyl-CoA (n-C16:1CoA) <-> Flavin adenine dinucleotide reduced + (E)-hexadec-2-enoyl-CoA in the cytosol. Acyl CoA dehydrogenase  cis hexadec 9 enoyl CoA, no gene assigned.
- S 3 hydroxy 9Z hexadecenyl CoA <-> H2O + (E)-hexadec-2-enoyl-CoA in the cytosol. 3 hydroxyacyl CoA dehydratase  3 hydroxy  9Z  hexadecenyl CoA, no gene assigned.
- H2O + Nona 2 enoyl CoA <-> 3 Hydroxynonanoyl CoA in the cytosol. 3 hydroxyacyl CoA dehydratase  3 hydroxynonanoyl CoA, no gene assigned.
- 3 Hydroxynonanoyl CoA + Nicotinamide adenine dinucleotide -> 3 Oxononanoyl CoA + H+ + Nicotinamide adenine dinucleotide - reduced in the cytosol. 3 hydroxyacyl CoA dehydrogenase  3 oxononaryl CoA, no gene assigned.
- H2O + Phenyl nona 2 enoyl CoA <-> 3 Hydroxyphenylnonanoyl CoA in the cytosol. 3 hydroxyacyl CoA dehydratase  3 hydroxyphenylnonanoyl CoA, no gene assigned.
- 3 Hydroxyphenylnonanoyl CoA + Nicotinamide adenine dinucleotide -> 3 Oxophenylnonanoyl CoA + H+ + Nicotinamide adenine dinucleotide - reduced in the cytosol. 3 hydroxyacyl CoA dehydrogenase  3 oxophenynonanoyl CoA, no gene assigned.
- S 3 hydroxy 7Z tetradecenyl CoA <-> H2O + Trans cis tetradeca 2 7 dienoyl CoA in the cytosol. 3 hydroxyacyl CoA dehydratase  3 hydroxy  7Z  tetradecenyl CoA, no gene assigned.
- S 3 hydroxy 5Z dodedecenyl CoA <-> Trans cis dodedeca 2 5 dienoyl CoA + H2O in the cytosol. 3 hydroxyacyl CoA dehydratase  3 hydroxy  5Z  dodedecenyl CoA, no gene assigned.
- S 3 hydroxy 5Z 8Z tetradecedienyl CoA <-> H2O + Trans cis cis tetradec 2 5 8 trienoyl CoA in the cytosol. 3 hydroxyacyl CoA dehydratase  3 hydroxy  5Z 8Z  tetradec dienyl CoA, no gene assigned.
- H2O + Linoleic coenzyme A -> Coenzyme A + H+ + Linoleic acid (all cis C18:2) n-6 in the cytosol. Linoleoyl-CoA hydrolase (18:2(9Z,12Z)) (EC 3.1.2.2), no gene assigned.
- ATP + Coenzyme A + Tetradecenoate (n-C14:1) -> AMP + Diphosphate + Tetradecenoyl-CoA (n-C14:1CoA) in the cytosol. Fatty acid  CoA ligase  tetradecenoate (EC 6.2.1.3), encoded by k141_29_102 or k141_34_215.
- ATP + Coenzyme A + Pentanoate -> AMP + Diphosphate + Pentanoyl-CoA in the cytosol. Fatty acid  CoA ligase  pentanoate, encoded by k141_34_215.
- ATP + Coenzyme A + Hexanoate (n-C6:0) -> AMP + Hexanoyl-CoA (n-C6:0CoA) + Diphosphate in the cytosol. Fatty acid  CoA ligase  hexanoate, encoded by k141_34_215.
- S 3 hydroxy 9Z hexadecenyl CoA + Nicotinamide adenine dinucleotide -> 3 oxo 9Z hexadecenyl CoA + H+ + Nicotinamide adenine dinucleotide - reduced in the cytosol. 3 hydroxyacyl CoA dehydrogenase  3 oxo  9Z  hexadecenyl CoA, no gene assigned.
- 3 oxo 9Z hexadecenyl CoA + Coenzyme A -> Acetyl-CoA + Tetradecenoyl-CoA (n-C14:1CoA) in the cytosol. Acetyl CoA C acyltransferase  cis tetradec 7 enoyl CoA, no gene assigned.
- Acetyl-CoA + 8 H+ + 3 Malonyl CoA + 6 Nicotinamide adenine dinucleotide phosphate - reduced -> 3 CO2 + 4 Coenzyme A + 2 H2O + 6 Nicotinamide adenine dinucleotide phosphate + Octanoate (n-C8:0) in the cytosol. Fatty acid synthase  n C80   lumped reaction (EC 2.3.1.85), encoded by k141_17_31 or k141_41_40.
- 3 H+ + Malonyl CoA + 2 Nicotinamide adenine dinucleotide phosphate - reduced + Octanoate (n-C8:0) -> CO2 + Coenzyme A + Decanoate (n-C10:0) + H2O + 2 Nicotinamide adenine dinucleotide phosphate in the cytosol. Fatty acid synthase  n C100 (EC 2.3.1.85), encoded by k141_17_31 or k141_41_40.
- Decanoate (n-C10:0) + 3 H+ + Malonyl CoA + 2 Nicotinamide adenine dinucleotide phosphate - reduced -> CO2 + Coenzyme A + Dodecanoate (n-C12:0) + H2O + 2 Nicotinamide adenine dinucleotide phosphate in the cytosol. Fatty acid synthase  n C120 (EC 2.3.1.85), encoded by k141_17_31 or k141_41_40.
- Dodecanoate (n-C12:0) + 3 H+ + Malonyl CoA + 2 Nicotinamide adenine dinucleotide phosphate - reduced -> CO2 + Coenzyme A + H2O + 2 Nicotinamide adenine dinucleotide phosphate + Tetradecanoate (n-C14:0) in the cytosol. Fatty acid synthase  n C140 (EC 2.3.1.85), encoded by k141_17_31 or k141_41_40 or k141_45_121.
- 3 H+ + Malonyl CoA + 2 Nicotinamide adenine dinucleotide phosphate - reduced + Tetradecanoate (n-C14:0) -> CO2 + Coenzyme A + H2O + Hexadecanoate (n-C16:0) + 2 Nicotinamide adenine dinucleotide phosphate in the cytosol. Fatty acid synthase  n C160 (EC 2.3.1.85), encoded by k141_17_31 or k141_41_40.
- 3 H+ + Hexadecanoate (n-C16:0) + Malonyl CoA + 2 Nicotinamide adenine dinucleotide phosphate - reduced -> CO2 + Coenzyme A + H2O + 2 Nicotinamide adenine dinucleotide phosphate + Octadecanoate (n-C18:0) in the cytosol. Fatty acid synthase  n C180 (EC 2.3.1.85), encoded by k141_17_31 or k141_41_40.
- ATP + 9 Coenzyme A + 8 Flavin adenine dinucleotide oxidized + 8 H2O + 8 Nicotinamide adenine dinucleotide + Octadecanoate (n-C18:0) -> 9 Acetyl-CoA + AMP + 8 Flavin adenine dinucleotide reduced + 8 H+ + 8 Nicotinamide adenine dinucleotide - reduced + Diphosphate in the cytosol. Fatty acid oxidation (octadecanoate), no gene assigned.
- 4 H+ + Hexadecanoate (n-C16:0) + Malonyl CoA + 3 Nicotinamide adenine dinucleotide phosphate - reduced + O2 -> CO2 + Coenzyme A + 3 H2O + 3 Nicotinamide adenine dinucleotide phosphate + Octadecenoate (n-C18:1) in the cytosol. Fatty acid synthase  n C181, encoded by k141_17_31.
- 4 H+ + Malonyl CoA + 3 Nicotinamide adenine dinucleotide phosphate - reduced + O2 + Tetradecanoate (n-C14:0) -> CO2 + Coenzyme A + 3 H2O + Hexadecenoate (n-C16:1) + 3 Nicotinamide adenine dinucleotide phosphate in the cytosol. Fatty acid synthase  n C161, encoded by k141_17_31.
- ATP + Coenzyme A + Dodecanoate (n-C12:0) -> AMP + Dodecanoyl-CoA (n-C12:0CoA) + Diphosphate in the cytosol. Long-Chain-Fatty-Acid Coenzyme A Ligase, encoded by k141_29_102 or k141_34_215.
- S 3 hydroxy 7Z tetradecenyl CoA + Nicotinamide adenine dinucleotide -> 3 oxo 7Z tetradecenyl CoA + H+ + Nicotinamide adenine dinucleotide - reduced in the cytosol. 3 hydroxyacyl CoA dehydrogenase  3 oxo  7Z  tetradecenyl CoA, no gene assigned.
- S 3 hydroxy 5Z dodedecenyl CoA + Nicotinamide adenine dinucleotide -> 3 oxo 5Z dodedecenyl CoA + H+ + Nicotinamide adenine dinucleotide - reduced in the cytosol. 3 hydroxyacyl CoA dehydrogenase  3 oxo  5Z  dodedecenyl CoA, no gene assigned.
- S 3 hydroxy 5Z 8Z tetradecedienyl CoA + Nicotinamide adenine dinucleotide -> 3 oxo 5Z 8Z tetradec dienyl CoA + H+ + Nicotinamide adenine dinucleotide - reduced in the cytosol. 3 hydroxyacyl CoA dehydrogenase  3 oxo  5Z 8Z  tetradec dienyl CoA, no gene assigned.
- H2O + Vaccenyl coenzyme A -> Coenzyme A + H+ + Vaccenic acid in the cytosol. Palmitoyl Coenzyme A Hydrolase, no gene assigned.
- 3 oxoheptanoyl CoA + Coenzyme A -> Acetyl-CoA + Pentanoyl-CoA in the cytosol. Acetyl CoA C acyltransferase  3 oxoheptaryl CoA, no gene assigned.
- 3 Oxophenyldecanoyl CoA + Coenzyme A -> Acetyl-CoA + Phenyl Octanoyl CoA Phe C80CoA in the cytosol. Acetyl CoA C acyltransferase  3 oxophenyldecanoyl CoA, no gene assigned.
- Flavin adenine dinucleotide oxidized + Phenyl Octanoyl CoA Phe C80CoA + 2 H+ <-> Flavin adenine dinucleotide reduced + Phenyl octa 2 enoyl CoA in the cytosol. Acyl CoA dehydrogenase  Phenyloctanoyl CoA, no gene assigned.
- 3 Oxophenyloctanoyl CoA + Coenzyme A -> Acetyl-CoA + Phenyl Hexanoyl CoA Phe C160CoA in the cytosol. Acetyl CoA C acyltransferase  3 oxophenyloctanoyl CoA, no gene assigned.
- Flavin adenine dinucleotide oxidized + Phenyl Hexanoyl CoA Phe C160CoA + 2 H+ <-> Flavin adenine dinucleotide reduced + Phenyl hexa 2 enoyl CoA in the cytosol. Acyl CoA dehydrogenase  Phenylhexanoyl CoA, no gene assigned.
- H2O + Phenyl hexa 2 enoyl CoA <-> 3 Hydroxyphenylhexanoyl CoA in the cytosol. 3 hydroxyacyl CoA dehydratase  3 hydroxyphenylhexanoyl CoA, no gene assigned.
- 3 Hydroxyphenylhexanoyl CoA + Nicotinamide adenine dinucleotide -> 3 Oxophenylhexanoyl CoA + H+ + Nicotinamide adenine dinucleotide - reduced in the cytosol. 3 hydroxyacyl CoA dehydrogenase  3 oxophenyhexanoyl CoA, no gene assigned.
- 3 Oxophenylheptanoyl CoA + Coenzyme A -> Acetyl-CoA + Phenyl Pentanoyl CoA Phe C50CoA in the cytosol. Acetyl CoA C acyltransferase  3 oxophenylheptanoyl CoA, no gene assigned.
- Flavin adenine dinucleotide oxidized + Phenyl Pentanoyl CoA Phe C50CoA + 2 H+ <-> Flavin adenine dinucleotide reduced + Phenyl pent 2 enoyl CoA in the cytosol. Acyl CoA dehydrogenase  Phenylpentanoyl CoA, no gene assigned.
- 3 Oxophenylpentanoyl CoA + Coenzyme A -> Acetyl-CoA + 3 Phenyl propionyl CoA Phe C30 CoA in the cytosol. Acetyl CoA C acyltransferase  3 oxophenylpentaoyl CoA, no gene assigned.
- Flavin adenine dinucleotide oxidized + 3 Phenyl propionyl CoA Phe C30 CoA + 2 H+ <-> Cinnamoyl CoA + Flavin adenine dinucleotide reduced in the cytosol. Acyl CoA dehydrogenase  Phenylpropionyl CoA, no gene assigned.
- Cinnamoyl CoA + H2O -> Trans-Cinnamate + Coenzyme A + H+ in the cytosol. Cinnamoyl CoA Hydrolase, no gene assigned.
- 3 Oxophenylbutanoyl CoA + Coenzyme A -> Acetyl-CoA + Phenylacetyl-CoA in the cytosol. Acetyl CoA C acyltransferase  3 oxophenylbutyryl CoA, no gene assigned.
- 3 Oxo 6 acetylthiohexanoyl CoA + Coenzyme A -> 4 Acetylthiobutanoyl CoA + Acetyl-CoA in the cytosol. Acetyl CoA C acyltransferase  3 oxo 6 acetylthiohexanoyl CoA, no gene assigned.
- 4 Acetylthiobutanoyl CoA + Flavin adenine dinucleotide oxidized + 2 H+ <-> 4 acetylthiobut 2 enoyl CoA + Flavin adenine dinucleotide reduced in the cytosol. Acyl CoA dehydrogenase  4 acetylthiobutanoyl CoA, no gene assigned.
- 3 oxo 5Z tetradecenyl CoA + Coenzyme A -> Acetyl-CoA + Cis dodedec 3 enoyl CoAdodedecenoyl CoA n C121d3CoA in the cytosol. Acetyl CoA C acyltransferase  cis dodedec 3 enoyl CoA  C121d3, no gene assigned.
- Cis dodedec 3 enoyl CoAdodedecenoyl CoA n C121d3CoA -> Trans-Dodec-2-enoyl-CoA in the cytosol. Dodecenyl coa cis trans isomerization  cis dodec 3 enoyl CoA, no gene assigned.
- 3 oxo 6Z dodedecenyl CoA + Coenzyme A -> Acetyl-CoA + 4 cis decenoyl CoA in the cytosol. Acetyl CoA C acyltransferase  4 cis decenoyl CoA, no gene assigned.
- 4 cis decenoyl CoA + Flavin adenine dinucleotide oxidized + 2 H+ <-> 2 trans 4 cis decadienoyl CoA + Flavin adenine dinucleotide reduced in the cytosol. Acyl CoA dehydrogenase  4 cis decenoyl CoA, no gene assigned.
- 2 trans 4 cis decadienoyl CoA + H+ + Nicotinamide adenine dinucleotide phosphate - reduced -> Trans-Dec-2-enoyl-CoA + Nicotinamide adenine dinucleotide phosphate in the cytosol. 2 4 dienoyl CoA reductase, no gene assigned.
- H+ + Malonyl CoA -> Acetyl-CoA + CO2 in the cytosol. Malonyl-CoA Decarboxylase cytoplasmic (EC 4.1.1.9), encoded by k141_10_1 and k141_29_2 and k141_34_32.
- H2O + Heptanoyl-COA -> Coenzyme A + H+ + Heptanoate in the cytosol. Fatty acid CoA thioesterase  heptanoate, no gene assigned.
- ATP + Coenzyme A + Heptanoate -> AMP + Heptanoyl-COA + Diphosphate in the cytosol. Acyl-CoA synthetase (7:0), encoded by k141_34_215.
- H2O + Nonanoyl CoA -> Coenzyme A + H+ + Nonanoate in the cytosol. Fatty acid CoA thioesterase  nonanoate, no gene assigned.
- ATP + Coenzyme A + Nonanoate -> AMP + Nonanoyl CoA + Diphosphate in the cytosol. Fatty acid  CoA ligase  nonanoic acid, encoded by k141_34_215.

Genes: k141_29_102, k141_34_215, k141_17_31, k141_41_40, k141_45_121, k141_10_1, k141_29_2, k141_34_32